ethanolamine utilization in an organism or community that the file does not name
Subsystem of MAGs_co_9042 (ParkinsonLab/ChickenGIT_modeling), a genome-scale metabolic model of an organism or community that the file does not name. It holds 19 reactions and 4 genes.

1. acetyl-CoA:phosphate acetyltransferase, EC 2.3.1.8
   Phosphate + Acetyl-CoA <=> CoA + Acetylphosphate  (cytosol)
   Genes: MAGs_co_9042_fna1_46033_46977
   KEGG R00230; MetaNetX MNXR103319

2. ATP:acetate phosphotransferase, EC 2.7.2.1
   ATP + Acetate <=> ADP + Acetylphosphate  (cytosol)
   Genes: MAGs_co_9042_fna1_49776_50954
   KEGG R00315; MetaNetX MNXR95269

3. Ethanol:NAD+ oxidoreductase, EC 1.1.1.1
   NAD + Ethanol <=> H+ + NADH + Acetaldehyde  (cytosol)
   Genes: MAGs_co_9042_fna4_63018_61900
   KEGG R00754; MetaNetX MNXR95725

4. Glycerol:NAD+ oxidoreductase, EC 1.1.1.1
   NAD + Glycerol <=> H+ + NADH + D-Glyceraldehyde  (cytosol)
   Genes: MAGs_co_9042_fna4_63018_61900
   KEGG R01036; MetaNetX MNXR95709

5. Retinol:NAD+ oxidoreductase, EC 1.1.1.1
   NAD + Retinol <=> H+ + NADH + Retinal  (cytosol)
   Genes: MAGs_co_9042_fna4_63018_61900
   KEGG R02124; MetaNetX MNXR103439

6. Propane-1,3-diol:NAD+ 1-oxidoreductase, EC 1.1.1.202
   H+ + NADH + Propanal <=> NAD + Optal  (cytosol)
   Genes: MAGs_co_9042_fna4_63051_61906
   KEGG R02377; MetaNetX MNXR95727

7. Phenylethylalcohol:NAD+ oxidoreductase, EC 1.1.1.1
   NAD + 2-phenylethanol <=> H+ + NADH + alpha-Tolualdehyde  (cytosol)
   Genes: MAGs_co_9042_fna4_63018_61900
   KEGG R02611; MetaNetX MNXR95722

8. 4-Hydroxyphenylethanol:NAD+ oxidoreductase, EC 1.1.1.1
   NAD + Tyrosol <=> H+ + NADH + 4-Hydroxyphenylacetaldehyde  (cytosol)
   Genes: MAGs_co_9042_fna4_63018_61900
   KEGG R04304; MetaNetX MNXR108795

9. rxn03282, EC 1.1.1.1
   NAD + 5beta-Cholestane-3alpha,7alpha,26-triol <=> H+ + NADH + 3alpha,7alpha-Dihydroxy-5beta-cholestan-26-al  (cytosol)
   Genes: MAGs_co_9042_fna4_63018_61900
   KEGG R04805; MetaNetX MNXR109129

10. 3,4-Dihydroxyphenylethyleneglycol:NAD+ oxidoreductase, EC 1.1.1.1
   NAD + 3,4-Dihydroxyphenylethyleneglycol <=> H+ + NADH + 3,4-Dihydroxymandelaldehyde  (cytosol)
   Genes: MAGs_co_9042_fna4_63018_61900
   KEGG R04880; MetaNetX MNXR94833

11. 3-Methylbutanol:NAD(P) oxidoreductase, EC 1.1.1.1
   NAD + Isoamyl alcohol <=> H+ + NADH + 3-Methylbutanal  (cytosol)
   Genes: MAGs_co_9042_fna4_63018_61900
   MetaNetX MNXR95720

12. 1-hydroxymethylnaphthalene:NAD+ oxidoreductase, EC 1.1.1.1
   NAD + 1-Naphthalenemethanol <=> H+ + NADH + 1-Naphthaldehyde  (cytosol)
   Genes: MAGs_co_9042_fna4_63018_61900
   KEGG R06917; MetaNetX MNXR110642

13. (2-naphthyl)methanol:NAD+ oxidoreductase, EC 1.1.1.1
   NAD + (2-Naphthyl)methanol <=> H+ + NADH + 2-Naphthaldehyde  (cytosol)
   Genes: MAGs_co_9042_fna4_63018_61900
   KEGG R06927; MetaNetX MNXR110652

14. Trichloroethanol:NAD+ oxidoreductase, EC 1.1.1.1
   H+ + NADH + Chloral hydrate => H2O + NAD + Trichloroethanol  (cytosol)
   Genes: MAGs_co_9042_fna4_63018_61900
   KEGG R07105; MetaNetX MNXR110813

15. alcophosphamide:NAD+ oxidoreductase, EC 1.1.1.1
   H+ + NADH + Aldophosphamide <=> NAD + Alcophosphamide  (cytosol)
   Genes: MAGs_co_9042_fna4_63018_61900
   KEGG R08281; MetaNetX MNXR111836

16. 2-phenyl-1,3-propanediol monocarbamate:NAD+ oxidoreductase, EC 1.1.1.1
   NAD + 2-Phenyl-1,3-propanediol monocarbamate <=> H+ + NADH + 3-Carbamoyl-2-phenylpropionaldehyde  (cytosol)
   Genes: MAGs_co_9042_fna4_63018_61900
   KEGG R08306; MetaNetX MNXR111858

17. 4-hydroxy-5-phenyltetrahydro-1,3-oxazin-2-one:NAD+ oxidoreductase, EC 1.1.1.1
   NAD + 4-Hydroxy-5-phenyltetrahydro-1,3-oxazin-2-one <=> H+ + NADH + 5-Phenyl-1,3-oxazinane-2,4-dione  (cytosol)
   Genes: MAGs_co_9042_fna4_63018_61900
   KEGG R08310; MetaNetX MNXR111862

18. trans-3-Chloro-2-propene-1-ol:NAD+ oxidoreductase, EC 1.1.1.1
   NAD + trans-3-Chloro-2-propene-1-ol <=> H+ + NADH + 3-Chloroallyl aldehyde  (cytosol)
   Genes: MAGs_co_9042_fna4_63018_61900
   KEGG R05233; MetaNetX MNXR109409

19. cis-3-Chloro-2-propene-1-ol:NAD+ oxidoreductase, EC 1.1.1.1
   NAD + cis-3-Chloro-2-propene-1-ol <=> H+ + NADH + cis-3-Chloroallyl aldehyde  (cytosol)
   Genes: MAGs_co_9042_fna4_63018_61900
   KEGG R05234; MetaNetX MNXR109410

Genes: MAGs_co_9042_fna1_46033_46977, MAGs_co_9042_fna1_49776_50954, MAGs_co_9042_fna4_63018_61900, MAGs_co_9042_fna4_63051_61906